AGORA2 Klebsiella oxytoca 10 5245: Purine synthesis
Organism: Klebsiella oxytoca 10 5245
13 reactions and 13 genes.
Reactions are grouped by the subsystem they have in other AGORA2 strains.

reaction | equation | compartment | EC | gene rule | PMID
adenylsuccinate lyase | N6-(1,2-Dicarboxyethyl)-AMP <-> AMP + Fumarate | cytoplasm | 4.3.2.2 | HMPREF9689_RS20170 | -
adenylosuccinate lyase | (S)-2-[5-Amino-1-(5-phospho-D-ribosyl)imidazole-4-carboxamido]succinate <-> 5-Amino-1-(5-Phospho-D-ribosyl)imidazole-4-carboxamide + Fumarate | cytoplasm | 4.3.2.2 | HMPREF9689_RS20170 | -
Phosphoribosylaminoimidazolecarboxamide Formyltransferase | 10-Formyltetrahydrofolate + 5-Amino-1-(5-Phospho-D-ribosyl)imidazole-4-carboxamide <-> 5-Formamido-1-(5-phospho-D-ribosyl)imidazole-4-carboxamide + 5,6,7,8-Tetrahydrofolate | cytoplasm | 2.1.2.3 | 883120.3.5232_12.peg | -
IMP Cyclohydrolase | Water + IMP <-> 5-Formamido-1-(5-phospho-D-ribosyl)imidazole-4-carboxamide | cytoplasm | 2.1.2.3, 3.5.4.10 | 883120.3.5232_12.peg | -
Glutamine Phosphoribosyldiphosphate Amidotransferase | L-glutamine + Water + 5-Phospho-alpha-D-ribose 1-diphosphate -> L-glutamate + Diphosphate + 5-Phospho-beta-D-ribosylamine | cytoplasm | 2.4.2.14 | 883120.3.3233.peg | -
phosphoribosylglycinamide synthetase | ATP + Glycine + 5-Phospho-beta-D-ribosylamine -> ADP + N1-(5-Phospho-D-ribosyl)glycinamide + proton + hydrogenphosphate | cytoplasm | 6.3.4.13 | 883120.3.5231.peg | -
phosphoribosylglycinamide formyltransferase, irreversible | 10-Formyltetrahydrofolate + N1-(5-Phospho-D-ribosyl)glycinamide -> N2-Formyl-N1-(5-phospho-D-ribosyl)glycinamide + proton + 5,6,7,8-Tetrahydrofolate | cytoplasm | 2.1.2.2 | 883120.3.2787_4.peg or 883120.3.3354_3.peg | -
Phosphoribosylformylglycinamidine Synthase | ATP + N2-Formyl-N1-(5-phospho-D-ribosyl)glycinamide + L-glutamine + Water -> ADP + 2-(Formamido)-N1-(5-phospho-D-ribosyl)acetamidine + L-glutamate + proton + hydrogenphosphate | cytoplasm | 6.3.5.3 | 883120.3.3415_5_6.peg or 883120.3.3415_5_6.peg | -
phosphoribosylaminoimidazole synthase | ATP + 2-(Formamido)-N1-(5-phospho-D-ribosyl)acetamidine -> ADP + 5-amino-1-(5-phospho-D-ribosyl)imidazole + 2 proton + hydrogenphosphate | cytoplasm | 6.3.3.1 | 883120.3.3353_8.peg | -
Phosphoribosylaminoimidazole carboxylase | 5-amino-1-(5-phospho-D-ribosyl)imidazole + ATP + Bicarbonate -> 5-amino-1-(5-phospho-D-ribosyl)imidazole-4-carboxylate + ADP + proton + hydrogenphosphate | cytoplasm | 4.1.1.21 | 883120.3.743_9.peg or 883120.3.744_22.peg | -
phosphoribosylaminoimidazolesuccinocarboxamide synthase | 5-amino-1-(5-phospho-D-ribosyl)imidazole-4-carboxylate + L-aspartate + ATP -> (S)-2-[5-Amino-1-(5-phospho-D-ribosyl)imidazole-4-carboxamido]succinate + ADP + proton + hydrogenphosphate | cytoplasm | 6.3.2.6 | 883120.3.3338_10.peg | -
GAR transformylase-T | ATP + Formate + N1-(5-Phospho-D-ribosyl)glycinamide -> ADP + N2-Formyl-N1-(5-phospho-D-ribosyl)glycinamide + proton + hydrogenphosphate | cytoplasm | 2.1.2.- | HMPREF9689_RS14545 | -
Insosine Kinase | ATP + Inosine -> ADP + proton + IMP | cytoplasm | 2.7.1.73 | HMPREF9689_RS24535 | -